# Degradation of aromatic compounds - Burkholderia cenocepacia DWS 37E-2
KEGG pathway bcew01220
Organism: Burkholderia cenocepacia DWS 37E-2 (Prokaryotes > Bacteria > Betaproteobacteria > Burkholderia)
Derived from the reference map by orthology, which does not show that the pathway is active here.
Only part of this genome's gene assignments is listed here.
Class: Pathway map

Microorganisms are known to be capable of degrading diverse chemical substances including man-made chemicals in the environment that are mostly aromatic compounds. This diagram illustrates combination patterns of reaction modules for biodegradation of aromatic compounds, consisting of three main types of ring dihydroxylation modules, followed by meta- or ortho-cleavage modules, together with an optional preprocessing module for converting methyl group to carboxyl group on the aromatic ring.

Benzoate degradation, benzoate => catechol / methylbenzoate => methylcatechol (module M00551, complete in this genome):
1. Benzoate => (1R,6S)-1,6-Dihydroxycyclohexa-2,4-diene-1-carboxylate. Benzoate + NADH + H+ + Oxygen <=> (1R,6S)-1,6-Dihydroxycyclohexa-2,4-diene-1-carboxylate + NAD+ (R05621, EC 1.14.12.10). Catalysed by benzoate/toluate 1,2-dioxygenase subunit alpha: cbdA (DM40_5135); benzoate/toluate 1,2-dioxygenase subunit beta: benB (DM40_5134); benzoate/toluate 1,2-dioxygenase reductase component: DM40_5133.
2. (1R,6S)-1,6-Dihydroxycyclohexa-2,4-diene-1-carboxylate => Catechol. (1R,6S)-1,6-Dihydroxycyclohexa-2,4-diene-1-carboxylate + NAD+ <=> Catechol + NADH + CO2 + H+ (R00813, EC 1.3.1.25). Catalysed by dihydroxycyclohexadiene carboxylate dehydrogenase: DM40_5132.
3. New starting compound: Toluate => cis-1,2-Dihydroxy-4-methylcyclohexa-3,5-diene-1-carboxylate. Toluate + Oxygen + NADH + H+ <=> cis-1,2-Dihydroxy-4-methylcyclohexa-3,5-diene-1-carboxylate + NAD+ (R05290, EC 1.14.12.-). Catalysed by benzoate/toluate 1,2-dioxygenase subunit alpha: cbdA; benzoate/toluate 1,2-dioxygenase subunit beta: benB; benzoate/toluate 1,2-dioxygenase reductase component: DM40_5133.
4. cis-1,2-Dihydroxy-4-methylcyclohexa-3,5-diene-1-carboxylate => 4-Methylcatechol. cis-1,2-Dihydroxy-4-methylcyclohexa-3,5-diene-1-carboxylate + NAD+ <=> 4-Methylcatechol + CO2 + NADH + H+ (R05292, EC 1.3.1.67). Catalysed by dihydroxycyclohexadiene carboxylate dehydrogenase: DM40_5132.
5. New starting compound: o-Toluate => 1,2-Dihydroxy-6-methylcyclohexa-3,5-dienecarboxylate. o-Toluate + Oxygen + NADH + H+ <=> 1,2-Dihydroxy-6-methylcyclohexa-3,5-dienecarboxylate + NAD+ (R05428, EC 1.14.12.-). Catalysed by benzoate/toluate 1,2-dioxygenase subunit alpha: cbdA; benzoate/toluate 1,2-dioxygenase subunit beta: benB; benzoate/toluate 1,2-dioxygenase reductase component: DM40_5133.
6. 1,2-Dihydroxy-6-methylcyclohexa-3,5-dienecarboxylate => 2,3-Dihydroxytoluene. 1,2-Dihydroxy-6-methylcyclohexa-3,5-dienecarboxylate + NAD+ <=> 2,3-Dihydroxytoluene + NADH + CO2 + H+ (R05314, EC 1.3.1.68). Catalysed by dihydroxycyclohexadiene carboxylate dehydrogenase: DM40_5132.
7. New starting compound: m-Methylbenzoate => 1,6-Dihydroxy-5-methylcyclohexa-2,4-dienecarboxylate. m-Methylbenzoate + NADH + Oxygen + H+ <=> 1,6-Dihydroxy-5-methylcyclohexa-2,4-dienecarboxylate + NAD+ (R05665, EC 1.14.12.-). Catalysed by benzoate/toluate 1,2-dioxygenase subunit alpha: cbdA; benzoate/toluate 1,2-dioxygenase subunit beta: benB; benzoate/toluate 1,2-dioxygenase reductase component: DM40_5133.
8. 1,6-Dihydroxy-5-methylcyclohexa-2,4-dienecarboxylate => 2,3-Dihydroxytoluene. 1,6-Dihydroxy-5-methylcyclohexa-2,4-dienecarboxylate + NAD+ <=> 2,3-Dihydroxytoluene + CO2 + NADH + H+ (R05309, EC 1.3.1.-). Catalysed by dihydroxycyclohexadiene carboxylate dehydrogenase: DM40_5132.

Trans-cinnamate degradation, trans-cinnamate => acetyl-CoA (module M00545, complete in this genome):
1. trans-Cinnamate => cis-3-(3-Carboxyethenyl)-3,5-cyclohexadiene-1,2-diol. trans-Cinnamate + Oxygen + NADH + H+ <=> cis-3-(3-Carboxyethenyl)-3,5-cyclohexadiene-1,2-diol + NAD+ (R06783, EC 1.14.12.19). Catalysed by 3-phenylpropionate/trans-cinnamate dioxygenase ferredoxin reductase component: DM40_4670; 3-phenylpropionate/trans-cinnamate dioxygenase ferredoxin component: DM40_4682.
2. cis-3-(3-Carboxyethenyl)-3,5-cyclohexadiene-1,2-diol => trans-2,3-Dihydroxycinnamate. Reaction R06785.
3. From the substrate of step 1: trans-Cinnamate => trans-3-Hydroxycinnamate. Reaction R06781.
4. trans-3-Hydroxycinnamate => trans-2,3-Dihydroxycinnamate. trans-3-Hydroxycinnamate + Oxygen + NADH + H+ <=> trans-2,3-Dihydroxycinnamate + H2O + NAD+ (R06787, EC 1.14.13.127). Catalysed by 3-(3-hydroxy-phenyl)propionate hydroxylase: DM40_1483, mhpA (DM40_5004), DM40_5334.
5. trans-2,3-Dihydroxycinnamate => 2-Hydroxy-6-ketononatrienedioate. trans-2,3-Dihydroxycinnamate + Oxygen <=> 2-Hydroxy-6-ketononatrienedioate (R06788, EC 1.13.11.16). Catalysed by 2,3-dihydroxyphenylpropionate 1,2-dioxygenase: mhpB (DM40_5003).
6. 2-Hydroxy-6-ketononatrienedioate => 2-Hydroxy-2,4-pentadienoate. 2-Hydroxy-6-ketononatrienedioate + H2O <=> 2-Hydroxy-2,4-pentadienoate + Fumarate (R06789, EC 3.7.1.14). Catalysed by 2-hydroxy-6-oxonona-2,4-dienedioate hydrolase: mhpC (DM40_4998).
7. 2-Hydroxy-2,4-pentadienoate => 4-Hydroxy-2-oxopentanoate. 2-Hydroxy-2,4-pentadienoate + H2O <=> 4-Hydroxy-2-oxopentanoate (R02601, EC 4.2.1.80). Catalysed by 2-keto-4-pentenoate hydratase: mhpD (DM40_5002).
8. 4-Hydroxy-2-oxopentanoate => Acetaldehyde. Acetaldehyde + Pyruvate <=> 4-Hydroxy-2-oxopentanoate (R00750, EC 4.1.3.39). Catalysed by 4-hydroxy 2-oxovalerate aldolase: dmpG (DM40_5000).
9. Acetaldehyde => Acetyl-CoA. Acetaldehyde + CoA + NAD+ <=> Acetyl-CoA + NADH + H+ (R00228, EC 1.2.1.10). Catalysed by acetaldehyde dehydrogenase: DM40_5001.

Homoprotocatechuate degradation, homoprotocatechuate => 2-oxohept-3-enedioate (module M00533, complete in this genome):
1. 3,4-Dihydroxyphenylacetate => 2-Hydroxy-5-carboxymethylmuconate semialdehyde. 3,4-Dihydroxyphenylacetate + Oxygen <=> 2-Hydroxy-5-carboxymethylmuconate semialdehyde (R03303, EC 1.13.11.15). Catalysed by 3,4-dihydroxyphenylacetate 2,3-dioxygenase: hpaD (DM40_4258).
2. 2-Hydroxy-5-carboxymethylmuconate semialdehyde => 5-Carboxymethyl-2-hydroxymuconate. 2-Hydroxy-5-carboxymethylmuconate semialdehyde + NAD+ + H2O <=> 5-Carboxymethyl-2-hydroxymuconate + NADH + H+ (R04418, EC 1.2.1.60). Catalysed by 5-carboxymethyl-2-hydroxymuconic-semialdehyde dehydrogenase: hpaE (DM40_4257).
3. 5-Carboxymethyl-2-hydroxymuconate <=> 5-Carboxy-2-oxohept-3-enedioate (R04379, EC 5.3.3.10). Catalysed by 5-carboxymethyl-2-hydroxymuconate isomerase: DM40_4259.
4. 5-Carboxy-2-oxohept-3-enedioate => 2-Hydroxyhepta-2,4-dienedioate. 5-Carboxy-2-oxohept-3-enedioate <=> 2-Hydroxyhepta-2,4-dienedioate + CO2 (R04380, EC 4.1.1.68). Catalysed by 5-oxopent-3-ene-1,2,5-tricarboxylate decarboxylase / 2-hydroxyhepta-2,4-diene-1,7-dioate isomerase: hpaG (DM40_4255), hpaG (DM40_4256).
5. 2-Hydroxyhepta-2,4-dienedioate => 2-Oxohept-3-enedioate. 2-Oxohept-3-enedioate <=> 2-Hydroxyhepta-2,4-dienedioate (R04134, EC 5.3.3.-). Catalysed by 5-oxopent-3-ene-1,2,5-tricarboxylate decarboxylase / 2-hydroxyhepta-2,4-diene-1,7-dioate isomerase: hpaG.

Catechol ortho-cleavage, catechol => 3-oxoadipate (module M00568, complete in this genome):
1. Catechol => cis,cis-Muconate. Catechol + Oxygen <=> cis,cis-Muconate (R00817, EC 1.13.11.1). Catalysed by catechol 1,2-dioxygenase: catA (DM40_3778), catA (DM40_5136).
2. cis,cis-Muconate <=> (S)-5-Oxo-2,5-dihydrofuran-2-acetate (R06989, EC 5.5.1.1). Catalysed by muconate cycloisomerase: catB (DM40_3779), catB (DM40_5138).
3. (S)-5-Oxo-2,5-dihydrofuran-2-acetate <=> 2-Oxo-2,3-dihydrofuran-5-acetate (R06990, EC 5.3.3.4). Catalysed by muconolactone D-isomerase: catC (DM40_3777), catC (DM40_5137).
4. 2-Oxo-2,3-dihydrofuran-5-acetate => 3-Oxoadipate. 2-Oxo-2,3-dihydrofuran-5-acetate + H2O <=> 3-Oxoadipate (R02991, EC 3.1.1.24). Catalysed by 3-oxoadipate enol-lactonase: pcaD (DM40_3454), DM40_5389.

Further reactions:
2-Hydroxymuconate <=> gamma-Oxalocrotonate (R03966, EC 5.3.2.6). Catalysed by 4-oxalocrotonate tautomerase: DM40_3864, dmpI (DM40_4654), dmpI (DM40_5604).
2-Hydroxy-5-methyl-cis,cis-muconate <=> 2-Oxo-5-methyl-cis-muconate (R05389, EC 5.3.2.6). Catalysed by 4-oxalocrotonate tautomerase: DM40_3864, dmpI.
p-Tolualdehyde => Toluate. p-Tolualdehyde + NADP+ + H2O <=> Toluate + NADPH + H+ (R05289, EC 1.2.1.28). Catalysed by benzaldehyde dehydrogenase (NAD): DM40_216.
2-Methylbenzaldehyde => o-Toluate. 2-Methylbenzaldehyde + NADP+ + H2O <=> o-Toluate + NADPH + H+ (R05663, EC 1.2.1.28). Catalysed by benzaldehyde dehydrogenase (NAD): DM40_216.
3-Methylbenzaldehyde => m-Methylbenzoate. 3-Methylbenzaldehyde + NADP+ + H2O <=> m-Methylbenzoate + NADPH + H+ (R05664, EC 1.2.1.28). Catalysed by benzaldehyde dehydrogenase (NAD): DM40_216.
Benzaldehyde => Benzoate. Benzaldehyde + NAD+ + H2O <=> Benzoate + NADH + H+ (R01419, EC 1.2.1.28). Catalysed by benzaldehyde dehydrogenase (NAD): DM40_216.
Succinate + 2-Hydroxy-2,4-pentadienoate => 2-Hydroxy-6-oxonona-2,4-diene-1,9-dioate. 2-Hydroxy-2,4-pentadienoate + Succinate <=> 2-Hydroxy-6-oxonona-2,4-diene-1,9-dioate + H2O (R02603, EC 3.7.1.14). Catalysed by 2-hydroxy-6-oxonona-2,4-dienedioate hydrolase: mhpC.
4-Methylcatechol => 3-Methyl-cis,cis-hexadienedioate. 4-Methylcatechol + Oxygen <=> 3-Methyl-cis,cis-hexadienedioate (R05299, EC 1.13.11.1). Catalysed by catechol 1,2-dioxygenase: catA.
3-Methyl-cis,cis-hexadienedioate <=> 3-Methylmuconolactone (R09229, EC 5.5.1.1). Catalysed by muconate cycloisomerase: catB.
Toluate => cis-1,2-Dihydroxy-4-methylcyclohexa-3,5-diene-1-carboxylate. Toluate + Oxygen + NADPH + H+ <=> cis-1,2-Dihydroxy-4-methylcyclohexa-3,5-diene-1-carboxylate + NADP+ (R05291, EC 1.14.12.-). Catalysed by benzoate/toluate 1,2-dioxygenase subunit alpha: cbdA; benzoate/toluate 1,2-dioxygenase subunit beta: benB; benzoate/toluate 1,2-dioxygenase reductase component: DM40_5133.
cis-1,2-Dihydroxy-4-methylcyclohexa-3,5-diene-1-carboxylate => 4-Methylcatechol. cis-1,2-Dihydroxy-4-methylcyclohexa-3,5-diene-1-carboxylate + NADP+ <=> 4-Methylcatechol + CO2 + NADPH + H+ (R05293, EC 1.3.1.67). Catalysed by dihydroxycyclohexadiene carboxylate dehydrogenase: DM40_5132.
3,4-Dihydroxybenzoate => 3-Carboxy-cis,cis-muconate. 3,4-Dihydroxybenzoate + Oxygen <=> 3-Carboxy-cis,cis-muconate (R01631, EC 1.13.11.3). Catalysed by protocatechuate 3,4-dioxygenase, alpha subunit: pcaG (DM40_4205); protocatechuate 3,4-dioxygenase, beta subunit: pcaH (DM40_4206).
3-Carboxy-cis,cis-muconate => 2-Carboxy-2,5-dihydro-5-oxofuran-2-acetate. 2-Carboxy-2,5-dihydro-5-oxofuran-2-acetate <=> 3-Carboxy-cis,cis-muconate (R03307, EC 5.5.1.2). Catalysed by 3-carboxy-cis,cis-muconate cycloisomerase: pcaB (DM40_3453).
2-Carboxy-2,5-dihydro-5-oxofuran-2-acetate => 2-Oxo-2,3-dihydrofuran-5-acetate. 2-Carboxy-2,5-dihydro-5-oxofuran-2-acetate <=> 2-Oxo-2,3-dihydrofuran-5-acetate + CO2 (R03470, EC 4.1.1.44). Catalysed by 4-carboxymuconolactone decarboxylase: DM40_1176, DM40_2440, pcaC (DM40_3455), DM40_3704, DM40_4130.
4-Hydroxybenzoate => 3,4-Dihydroxybenzoate. 4-Hydroxybenzoate + Oxygen + NADPH + H+ <=> 3,4-Dihydroxybenzoate + NADP+ + H2O (R01298, EC 1.14.13.2). Catalysed by p-hydroxybenzoate 3-monooxygenase: pobA (DM40_3450).
Benzoate => (1R,6S)-1,6-Dihydroxycyclohexa-2,4-diene-1-carboxylate. Benzoate + NADPH + H+ + Oxygen <=> (1R,6S)-1,6-Dihydroxycyclohexa-2,4-diene-1-carboxylate + NADP+ (R05622, EC 1.14.12.10). Catalysed by benzoate/toluate 1,2-dioxygenase subunit alpha: cbdA; benzoate/toluate 1,2-dioxygenase subunit beta: benB; benzoate/toluate 1,2-dioxygenase reductase component: DM40_5133.
3-Hydroxybenzaldehyde => 3-Hydroxybenzoate. 3-Hydroxybenzaldehyde + NAD+ + H2O <=> 3-Hydroxybenzoate + NADH + H+ (R07667, EC 1.2.1.28). Catalysed by benzaldehyde dehydrogenase (NAD): DM40_216.
Phenol => 4-Hydroxybenzoate. 4-Hydroxybenzoate <=> Phenol + CO2 (R01238, EC 4.1.1.61). Catalysed by flavin prenyltransferase: DM40_1213; vanillate/4-hydroxybenzoate decarboxylase subunit D: DM40_5534.
epsilon-Caprolactone => 6-Hydroxyhexanoic acid. epsilon-Caprolactone + H2O <=> 6-Hydroxyhexanoic acid (R03751, EC 3.1.1.17). Catalysed by gluconolactonase: DM40_4970.
4-Hydroxyphenylacetate => 3,4-Dihydroxyphenylacetate. 4-Hydroxyphenylacetate + Oxygen + NADH + H+ <=> 3,4-Dihydroxyphenylacetate + NAD+ + H2O (R02698, EC 1.14.14.9). Catalysed by flavin reductase (NADH): DM40_5612.
2-Chloromaleylacetate => 2-Maleylacetate. 2-Chloromaleylacetate + NADH <=> 2-Maleylacetate + NAD+ + Cl- (R05355, EC 1.3.1.32). Catalysed by maleylacetate reductase: DM40_4057.
3-(3-Hydroxyphenyl)propanoic acid => 3-(2,3-Dihydroxyphenyl)propanoate. 3-(3-Hydroxyphenyl)propanoic acid + Oxygen + NADH + H+ <=> 3-(2,3-Dihydroxyphenyl)propanoate + H2O + NAD+ (R06786, EC 1.14.13.127). Catalysed by 3-(3-hydroxy-phenyl)propionate hydroxylase: DM40_1483, mhpA, DM40_5334.
3-(2,3-Dihydroxyphenyl)propanoate => 2-Hydroxy-6-oxonona-2,4-diene-1,9-dioate. 3-(2,3-Dihydroxyphenyl)propanoate + Oxygen <=> 2-Hydroxy-6-oxonona-2,4-diene-1,9-dioate (R04376, EC 1.13.11.16). Catalysed by 2,3-dihydroxyphenylpropionate 1,2-dioxygenase: mhpB.
Phenylpropanoate => cis-3-(Carboxy-ethyl)-3,5-cyclo-hexadiene-1,2-diol. Phenylpropanoate + Oxygen + NADH + H+ <=> cis-3-(Carboxy-ethyl)-3,5-cyclo-hexadiene-1,2-diol + NAD+ (R06782, EC 1.14.12.19). Catalysed by 3-phenylpropionate/trans-cinnamate dioxygenase ferredoxin reductase component: DM40_4670; 3-phenylpropionate/trans-cinnamate dioxygenase ferredoxin component: DM40_4682.
1-Hydroxymethylnaphthalene => 1-Naphthaldehyde. 1-Hydroxymethylnaphthalene + NAD+ <=> 1-Naphthaldehyde + NADH + H+ (R06917, EC 1.1.1.1). Catalysed by alcohol dehydrogenase: DM40_2371; S-(hydroxymethyl)glutathione dehydrogenase / alcohol dehydrogenase: DM40_5771; alcohol dehydrogenase, propanol-preferring: DM40_2371, DM40_4429, DM40_4462, DM40_5193.
(2-Naphthyl)methanol => 2-Naphthaldehyde. (2-Naphthyl)methanol + NAD+ <=> 2-Naphthaldehyde + NADH + H+ (R06927, EC 1.1.1.1). Catalysed by alcohol dehydrogenase: DM40_2371; S-(hydroxymethyl)glutathione dehydrogenase / alcohol dehydrogenase: DM40_5771; alcohol dehydrogenase, propanol-preferring: DM40_2371, DM40_4429, DM40_4462, DM40_5193.
2-Bromomaleylacetate => 2-Maleylacetate. 2-Bromomaleylacetate + NADH + H+ <=> 2-Maleylacetate + NAD+ + Bromide (R07781, EC 1.3.1.32). Catalysed by maleylacetate reductase: DM40_4057.
2-Fluorobenzoate => 6-Fluorocyclohexadiene-cis,cis-1,2-diol-1-carboxylate. 2-Fluorobenzoate + NADH + H+ + Oxygen <=> 6-Fluorocyclohexadiene-cis,cis-1,2-diol-1-carboxylate + NAD+ (R08101, EC 1.14.12.10). Catalysed by benzoate/toluate 1,2-dioxygenase subunit alpha: cbdA; benzoate/toluate 1,2-dioxygenase subunit beta: benB; benzoate/toluate 1,2-dioxygenase reductase component: DM40_5133.
3-Fluorobenzoate => 5-Fluorocyclohexadiene-cis,cis-1,2-diol-1-carboxylate. 3-Fluorobenzoate + NADH + H+ + Oxygen <=> 5-Fluorocyclohexadiene-cis,cis-1,2-diol-1-carboxylate + NAD+ (R08109, EC 1.14.12.10). Catalysed by benzoate/toluate 1,2-dioxygenase subunit alpha: cbdA; benzoate/toluate 1,2-dioxygenase subunit beta: benB; benzoate/toluate 1,2-dioxygenase reductase component: DM40_5133.
5-Fluorocyclohexadiene-cis,cis-1,2-diol-1-carboxylate => 4-Fluorocatechol. 5-Fluorocyclohexadiene-cis,cis-1,2-diol-1-carboxylate + NAD+ <=> 4-Fluorocatechol + NADH + CO2 + H+ (R08112, EC 1.3.1.25). Catalysed by dihydroxycyclohexadiene carboxylate dehydrogenase: DM40_5132.
4-Fluorobenzoate => 4-Fluorocyclohexadiene-cis,cis-1,2-diol-1-carboxylate. 4-Fluorobenzoate + NADH + H+ + Oxygen <=> 4-Fluorocyclohexadiene-cis,cis-1,2-diol-1-carboxylate + NAD+ (R08110, EC 1.14.12.10). Catalysed by benzoate/toluate 1,2-dioxygenase subunit alpha: cbdA; benzoate/toluate 1,2-dioxygenase subunit beta: benB; benzoate/toluate 1,2-dioxygenase reductase component: DM40_5133.
4-Fluorocyclohexadiene-cis,cis-1,2-diol-1-carboxylate => 4-Fluorocatechol. 4-Fluorocyclohexadiene-cis,cis-1,2-diol-1-carboxylate + NAD+ <=> 4-Fluorocatechol + NADH + CO2 + H+ (R08113, EC 1.3.1.25). Catalysed by dihydroxycyclohexadiene carboxylate dehydrogenase: DM40_5132.

Modules complete in this genome:
Homoprotocatechuate degradation, homoprotocatechuate => 2-oxohept-3-enedioate (M00533)
Trans-cinnamate degradation, trans-cinnamate => acetyl-CoA (M00545)
Benzoate degradation, benzoate => catechol / methylbenzoate => methylcatechol (M00551)
Catechol ortho-cleavage, catechol => 3-oxoadipate (M00568)
